Cell Envelope Biosynthesis in Pseudomonas aeruginosa PAO1
Subsystem of reference_database_900 (csiro/PLUM), a genome-scale metabolic model of Pseudomonas aeruginosa PAO1. It holds 10 reactions and 7 genes.
The model file names no subsystems; reactions are grouped by the subsystem or pathway that their identifiers have in BiGG, VMH, KEGG or MetaCyc, so a group may be only a fragment of its pathway.

- Ethanolamine -> Acetaldehyde + Ammonium in the cytosol. ethanolamine ammonia-lyase (EC 4.3.1.7), encoded by eutB [PA4024] and PA4025.
- UDP-N-acetyl-D-glucosamine <-> UDP-N-acetyl-D-mannosamine in the cytosol. UDP-N-acetylglucosamine 2-epimerase (EC 5.1.3.14), encoded by wbpI [PA3148].
- Undecaprenyl-diphospho-N-acetylmuramoyl-L-alanyl-D-glutamyl-meso-2,6-diaminopimeloyl-D-alanyl-D-alanine + UDP-N-acetyl-D-glucosamine -> UDP + H+ + Undecaprenyl-diphospho-N-acetylmuramoyl-(N-acetylglucosamine)-L-alanyl-D-glutamyl-meso-2,6-diaminopimeloyl-D-alanyl-D-alanine in the cytosol. UDP-N-acetylglucosamine-N-acetylmuramyl-(pentapeptide)pyrophosphoryl-undecaprenol N-acetylglucosamine transferase (EC 2.4.1.227), encoded by murG [PA4412].
- H2O + 2 NAD+ + UDPglucose <-> UDP-D-glucuronate + 3 H+ + 2 NADH in the cytosol. UDPglucose 6-dehydrogenase (EC 1.1.1.22), encoded by PA3559 or PA2022 or algD [PA3540].
- CDP-4-dehydro-3-6-dideoxy-D-glucose + H+ + NADH -> CDP-abequose + NAD+ in the cytosol. CDP abequose synthase, no gene assigned.
- Cis-hexadec-9-enoyl-[acyl-carrier protein] (n-C16:1) + H2O -> Hexadecenoate (n-C16:1) + acyl carrier protein + H+ in the cytosol. Fatty-acyl-ACP hydrolase (EC 3.1.2.14), no gene assigned.
- D-Glucosamine 1-phosphate + Acetyl-CoA -> N-Acetyl-D-glucosamine 1-phosphate + CoA + H+ in the cytosol. Glucosamine-1-phosphate N-acetyltransferase (EC 2.3.1.157, 2.3.1.4), no gene assigned.
- Undecaprenyl phosphate [extracellular space] -> Undecaprenyl phosphate [cytosol]. Undecaprenyl phosphate transport (external to cytoplasm), no gene assigned.
- (R)-3-hydroxy-cis-vacc-11-enoyl-[acyl-carrier protein] -> Trans-3-cis-11-vacceoyl-[acyl-carrier protein] + H2O in the cytosol. 3-hydroxyacyl-[acyl-carrier-protein] dehydratase (n-C18:1) (EC 4.2.1.61), no gene assigned.
- H+ + Malonyl-[acyl-carrier protein] + Cis-tetradec-7-enoyl-[acyl-carrier protein] (n-C14:1) -> 3-oxo-cis-palm-9-eoyl-[acyl-carrier protein] + acyl carrier protein + CO2 in the cytosol. 3-oxoacyl-[acyl-carrier-protein] synthase (n-C16:1) (EC 2.3.1.41), no gene assigned.

Genes: eutB, PA4025, wbpI, murG, PA3559, PA2022, algD